L-phenylalanine biosynthesis II in an organism or community that the file does not name
Subsystem of filtered-Reactions.tbl (DriesClose/Validation-PaRMMoSaHN), a genome-scale metabolic model of an organism or community that the file does not name. It holds 3 reactions and 2 genes.

reaction | equation | compartment | EC | gene rule | PMID
Chorismate pyruvatemutase | Chorismate => Prephenate | cytosol | 5.4.99.5 | BPNJPA_08455 | -
L-arogenate:2-oxoglutarate aminotransferase | Oxaloacetate + Pretyrosine <=> L-Aspartate + Prephenate | cytosol | 2.6.1.78 | BPNJPA_14310 | -
L-arogenate:2-oxoglutarate aminotransferase | 2-Oxoglutarate + Pretyrosine <=> L-Glutamate + Prephenate | cytosol | 2.6.1.79 | BPNJPA_14310 | -

Genes: BPNJPA_08455, BPNJPA_14310